Pyruvate metabolism in Mycoplasma pneumoniae M129
Subsystem of AGORA2 Mycoplasma pneumoniae M129, a genome-scale metabolic model of Mycoplasma pneumoniae M129, version 2.01. It holds 8 reactions and 11 genes.
Reactions are grouped by the subsystem they have in other AGORA2 strains.

1. acetate kinase (ACKr), EC 2.7.2.1
   Acetate + ATP ⇌ Acetyl phosphate + ADP  (cytoplasm)
   Genes: MPN533 or NP_110222.1

2. phosphotransacetylase (PTAr), EC 2.3.1.8
   Acetyl-CoA + phosphate ⇌ Acetyl phosphate + CoA  (cytoplasm)
   Genes: NP_110116.1 or MPN428

3. (R)-Acetoin racemase (ACTNR)
   (R)-Acetoin ⇌ (S)-Acetoin  (cytoplasm)
   Genes: NP_109939.1 or MPN251

4. S lactate acetaldehyde lyase formate forming (LACL)
   L-lactate → Acetaldehyde + Formate  (cytoplasm)
   Genes: MPN063

5. L-Lactate dehydrogenase, irreversible (L_LACD)
   2 Ferricytochrome c + L-lactate → 2 Ferrocytochrome C + 2 H+ + Pyruvate  (cytoplasm)
   Genes: NP_110363.1 or MPN674

6. L-Lactate dehydrogenase (ubiquinone) (L_LACD2), EC 1.1.2.3
   L-lactate + Ubiquinone-8 → Pyruvate + Ubiquinol-8  (cytoplasm)
   Genes: NP_110363.1 or MPN674

7. L-Lactate dehydrogenase (menaquinone) (L_LACD3), EC 1.1.2.3
   L-lactate + Menaquinone 8 → Menaquinol 8 + Pyruvate  (cytoplasm)
   Genes: NP_110363.1 or MPN674

8. Pyrophosphate:acetate phosphotransferase (PPIACPT)
   Acetate + Diphosphate → Acetyl phosphate + phosphate  (cytoplasm)
   Genes: MPN307 or NP_109995.1